Sulfur metabolism in Capnocytophaga granulosa ATCC 51502
Subsystem of AGORA 1.03 Capnocytophaga granulosa ATCC 51502, a genome-scale metabolic model of Capnocytophaga granulosa ATCC 51502. It holds 5 reactions and 7 genes.

1. Adenosine phosphosulfate reductase (Menaquinol) (APSRmq)
   Menaquinol 8 + Phosphoadenosine phosphosulfate => 2 proton + Menaquinone 8 + adenosine 3,5-bismonophosphate(4-) + Sulfite  (cytosol)
   Genes: 641143.3.peg.717

2. Thiosulfate thiol sulfurtransferase (TSULST)
   2 Reduced glutathione + thiosulfate(2-) <=> Oxidized glutathione + Hydrogen sulfide + Sulfite  (cytosol)
   Genes: g.32240.CDS.1242

3. Sulfate adenyltransferase (SADT2), EC 2.7.7.4
   ATP + GTP + Water + sulfate => 5-adenylyl sulfate(2-) + GDP + hydrogenphosphate + Diphosphate  (cytosol)
   Genes: 641143.3.peg.1587 or 641143.3.peg.948

4. AMP,sulfite:thioredoxin-disulfide oxidoreductase(adenosine-5-phosphosulfate-forming) (PAAMOR)
   Water + Phosphoadenosine phosphosulfate + Reduced thioredoxin => AMP + 2 proton + hydrogenphosphate + Sulfite + Oxidized thioredoxin  (cytosol)
   Genes: g.32240.CDS.883 and g.32240.CDS.883

5. Thioredoxin reductase (EC 1.8.1.9) (TRDRr)
   proton + Nicotinamide adenine dinucleotide phosphate - reduced + Oxidized thioredoxin <=> Nicotinamide adenine dinucleotide phosphate + Reduced thioredoxin  (cytosol)
   Genes: g.32240.CDS.2414 or g.32240.CDS.510